KBase model GCF_000252445.1: Porphyrin and chlorophyll metabolism
Organism: Deinococcus gobiensis I-0
35 reactions and 21 genes.
The model file names no subsystems; reactions are grouped by the subsystem or pathway that their identifiers have in BiGG, VMH, KEGG or MetaCyc, so a group may be only a fragment of its pathway.

- S-Adenosyl-L-methionine + Precorrin 2 <-> S-Adenosyl-homocysteine + H+ + Precorrin 3A in the cytosol. S-Adenosyl-L-methionine:precorrin-4 C20-methyltransferase (EC 2.1.1.130), encoded by DGO_RS04065. KEGG R03948.
- S-Adenosyl-L-methionine + Cobalt-precorrin 4 <-> S-Adenosyl-homocysteine + H+ + Cobalt-precorrin 5 in the cytosol. cobalt-precorrin-4 methyltransferase (EC 2.1.1.133), encoded by DGO_RS04070. KEGG R05810.
- S-Adenosyl-L-methionine + Precorrin 4 <-> S-Adenosyl-homocysteine + H+ + Precorrin 5 in the cytosol. S-adenosyl-L-methionine:precorrin-4 C11 methyltransferase (EC 2.1.1.133), encoded by DGO_RS04070. KEGG R05181.
- S-Adenosyl-L-methionine + Precorrin 3B <-> S-Adenosyl-homocysteine + 2 H+ + Precorrin 4 in the cytosol. S-Adenosyl-L-methionine:precorrin-3B C17-methyltransferase (EC 2.1.1.131), encoded by DGO_RS04080. KEGG R05180.
- S-Adenosyl-L-methionine + Cobalt-precorrin 3 <-> S-Adenosyl-homocysteine + Cobalt-precorrin 4 in the cytosol. precorrin-3B C17-methyltransferase (EC 2.1.1.131), encoded by DGO_RS04080. KEGG R05809.
- ATP + H+ + Cob(I)yrinate diamide <-> Triphosphate + Adenosyl cobyrinate diamide in the cytosol. ATP:cob(I)yrinic acid-a,c-diamide Cobeta-adenosyltransferase (EC 2.5.1.17), encoded by DGO_RS15065. KEGG R05220.
- ATP + H+ + Cobinamide <-> Triphosphate + Adenosyl cobinamide in the cytosol. ATP:cobinamide Cobeta-adenosyltransferase (EC 2.5.1.17), encoded by DGO_RS15065. KEGG R07268.
- ATP + Adenosyl cobinamide <-> ADP + H+ + Adenosyl cobinamide phosphate in the cytosol. Adenosyl cobinamide kinase (EC 2.7.1.156), encoded by DGO_RS16890. KEGG R05221.
- ATP + (R)-1-Aminopropan-2-yl phosphate + Adenosylcobyric acid <-> ADP + Phosphate + H+ + Adenosyl cobinamide phosphate in the cytosol. adenosylcobyric acid:(R)-1-aminopropan-2-yl phosphate ligase (EC 6.3.1.10), encoded by DGO_RS15060. KEGG R06529.
- GTP + Adenosyl cobinamide phosphate <-> PPi + H+ + Adenosylcobinamide-GDP in the cytosol. Adenosyl cobinamide phosphate guanyltransferase (EC 2.7.7.62), encoded by DGO_RS16890. KEGG R05222.
- alpha-Ribazole + Adenosylcobinamide-GDP <-> H+ + GMP + Calomide in the cytosol. Adenosylcobalamin 5'-phosphate synthase (EC 2.7.8.26), encoded by DGO_RS16880. KEGG R05223.
- GTP + Adenosyl cobinamide <-> GDP + H+ + Adenosyl cobinamide phosphate in the cytosol. rxn04413 (EC 2.7.1.156), encoded by DGO_RS16890. KEGG R06558.
- ATP + 1-Aminopropan-2-ol + Adenosylcobyric acid <-> ADP + Phosphate + H+ + Adenosyl cobinamide in the cytosol. adenosylcobyric acid:(R)-1-aminopropan-2-ol ligase (ADP-forming) (EC 6.3.1.10), encoded by DGO_RS15060. KEGG R07302.
- 4 H2O + 4 ATP + 4 L-Glutamine + Adenosyl cobyrinate diamide <-> 4 ADP + 4 Phosphate + 4 L-Glutamate + 4 H+ + Adenosylcobyric acid in the cytosol. adenosylcobyric acid synthase (glutamine-hydrolysing) (EC 6.3.5.10), encoded by DGO_RS16895. KEGG R05225.
- ATP + L-Glutamate + tRNA-Glu -> PPi + AMP + H+ + L-Glutamyl-tRNA-Glu in the cytosol. L-Glutamate:tRNA(Glu) ligase (AMP-forming) (EC 6.1.1.17, 6.1.1.24), encoded by DGO_RS02565. KEGG R05578.
- NADPH + H+ + L-Glutamyl-tRNA-Glu <-> NADP + L-Glutamate1-semialdehyde + tRNA-Glu in the cytosol. L-glutamate-semialdehyde: NADP+ oxidoreductase(L-glutamyl-tRNA(Glu)-forming) (EC 1.2.1.70), encoded by DGO_RS12030. KEGG R04109.
- 5-Aminolevulinate <-> L-Glutamate1-semialdehyde in the cytosol. (S)-4-Amino-5-oxopentanoate 4,5-aminomutase (EC 5.4.3.8), encoded by DGO_RS02105. KEGG R02272.
- 2 5-Aminolevulinate -> 2 H2O + H+ + Porphobilinogen in the cytosol. 5-aminolevulinate hydro-lyase (adding 5-aminolevulinate and cyclizing; porphobilinogen-forming) (EC 4.2.1.24), encoded by DGO_RS07060. KEGG R00036.
- H2O + 4 Porphobilinogen -> 4 NH3 + Hydroxymethylbilane in the cytosol. porphobilinogen:(4-[2-carboxyethyl]-3-[carboxymethyl]pyrrol-2-yl)methyltransferase (hydrolysing) (EC 2.5.1.61, 4.3.1.8), encoded by DGO_RS13540. KEGG R00084.
- Hydroxymethylbilane <-> H2O + UroporphyrinogenIII in the cytosol. Hydroxymethylbilane hydro-lyase(cyclizing) (EC 4.2.1.75), encoded by DGO_RS12040. KEGG R03165.
- 4 H+ + UroporphyrinogenIII -> 4 CO2 + CoproporphyrinogenIII in the cytosol. Uroporphyrinogen-III carboxy-lyase (EC 4.1.1.37), no gene assigned. KEGG R03197.
- 2 S-Adenosyl-L-methionine + CoproporphyrinogenIII <-> 2 CO2 + 2 L-Methionine + ProtoporphyrinogenIX + 2 5'-Deoxyadenosine in the cytosol. coproporphyrinogen-III:S-adenosyl-L-methionine oxidoreductase(decarboxylating) (EC 1.3.98.3, 1.3.99.22), encoded by DGO_RS01075. KEGG R06895.
- 3 O2 + 2 ProtoporphyrinogenIX -> 6 H2O + 2 Protoporphyrin in the cytosol. Protoporphyrinogen-IX:oxygen oxidoreductase (EC 1.3.3.4), no gene assigned. KEGG R03222.
- Protoporphyrin + Fe2+ -> Heme + 2 H+ in the cytosol. protoheme ferro-lyase (protoporphyrin-forming) (EC 4.99.1.1), no gene assigned. KEGG R00310.
- H2O + Heme + Farnesyldiphosphate <-> PPi + H+ + hemeO in the cytosol. protoheme IX farnesyltransferase (EC 2.5.1.-), encoded by DGO_RS01695. KEGG R07411.
- O2 + 2 H+ + CoproporphyrinogenIII -> 2 H2O + 2 CO2 + ProtoporphyrinogenIX in the cytosol. Coproporphyrinogen:oxygen oxidoreductase(decarboxylating) (EC 1.3.3.3), no gene assigned. KEGG R03220.
- H+ + L-Threonine phosphate -> CO2 + (R)-1-Aminopropan-2-yl phosphate in the cytosol. L-threonine-O-3-phosphate carboxy-lyase (EC 4.1.1.81), encoded by DGO_RS21195. KEGG R06530.
- 2 H+ + Cobalt-precorrin 8 <-> Cobyrinate in the cytosol. precorrin-8X methylmutase (EC 5.4.1.2, 5.4.99.60), encoded by DGO_RS04055. KEGG R05814.
- O2 + 4 H+ + 4 Fe2+ <-> 2 H2O + 4 fe3 in the cytosol. Fe(II):oxygen oxidoreductase (EC 1.16.3.1), encoded by DGO_RS01330 and DGO_RS03735. KEGG R00078.
- Nicotinate ribonucleotide + Dimethylbenzimidazole <-> H+ + Niacin + alpha-Ribazole 5'-phosphate in the cytosol. Nicotinate-nucleotide:dimethylbenzimidazole phospho-D-ribosyltransferase (EC 2.4.2.21), encoded by DGO_RS16885. KEGG R04148.
- H2O + alpha-Ribazole 5'-phosphate -> Phosphate + alpha-Ribazole in the cytosol. alpha-ribazole 5-phosphate phosphatase (EC 3.1.3.73), no gene assigned. KEGG R04594.
- 3 H+ + Precorrin 8 <-> Hydrogenobyrinate in the cytosol. Precorrin 8X 11,12-methylmutase (EC 5.4.1.2, 5.4.99.61), encoded by DGO_RS04055. KEGG R05177.
- NAD + Precorrin 2 -> NADH + 2 H+ + Sirohydrochlorin in the cytosol. S-Adenosyl-L-methionine:uroporphyrin-III C-methyltransferase (EC 1.3.1.76), no gene assigned. KEGG R03947.
- Co2+ + Sirohydrochlorin <-> 2 H+ + Cobalt-precorrin 2 in the cytosol. sirohydrochlorin cobalt-lyase (EC 4.99.1.3), encoded by DGO_RS04055. KEGG R05807.
- Sirohydrochlorin + Fe2+ -> 2 H+ + Siroheme in the cytosol. S-Adenosyl-L-methionine:uroporphyrin-III C-methyltransferase (EC 4.99.1.4), no gene assigned. KEGG R02864.

Genes: DGO_RS04070, DGO_RS15060, DGO_RS04065, DGO_RS13540, DGO_RS12040, DGO_RS15065, DGO_RS02565, DGO_RS07060, DGO_RS21195, DGO_RS16890, DGO_RS02105, DGO_RS16895, DGO_RS04055, DGO_RS01075, DGO_RS01695, DGO_RS16880, DGO_RS04080, DGO_RS01330, DGO_RS03735, DGO_RS16885, DGO_RS12030